Alanine and Aspartate Metabolism in Terriglobus roseus DSM 18391
Subsystem of EMBL GEMs Terriglobus roseus DSM 18391, a genome-scale metabolic model of Terriglobus roseus DSM 18391. It holds 8 reactions and 9 genes.
The model file names no subsystems; reactions are grouped by the subsystem or pathway that their identifiers have in BiGG, VMH, KEGG or MetaCyc, so a group may be only a fragment of its pathway.

- L-Alanine <-> D-Alanine in the cytosol. Alanine racemase (EC 5.1.1.1), encoded by WP_014784170.1.
- 2-Oxoglutarate + L-Alanine <-> L-Glutamate + Pyruvate in the cytosol. L-alanine transaminase (EC 2.6.1.2), encoded by WP_014787331.1.
- 2-Oxoglutarate + L-Aspartate <-> L-Glutamate + Oxaloacetate in the cytosol. Aspartate transaminase (EC 2.6.1.1), encoded by WP_014787261.1 or WP_014787331.1.
- L-Alanine + Oxaloacetate <-> L-Aspartate + Pyruvate in the cytosol. E L-alanine-alpha-keto acid aminotransferase (EC 2.6.1.12), encoded by WP_014784422.1.
- L-Aspartate + ATP + L-Glutamine + H2O -> AMP + L-Asparagine + L-Glutamate + H+ + Diphosphate in the cytosol. Asparagine synthase (glutamine-hydrolysing) (EC 6.3.5.4), encoded by WP_014785002.1 or WP_014785788.1.
- L-Asparagine + H2O -> L-Aspartate + Ammonium in the cytosol. L-asparaginase (EC 3.5.1.38), encoded by WP_014787234.1.
- L-Aspartate -> Fumarate + Ammonium in the cytosol. L-aspartase (EC 4.3.1.1), encoded by WP_014786232.1.
- 4-Phospho-L-aspartate + H+ + NADPH -> L-Aspartate 4-semialdehyde + NADP+ + Phosphate in the cytosol. Aspartate semialdehyde dehydrogenase  irreversible (EC 1.2.1.11), encoded by WP_014786763.1.

Genes: WP_014784170.1, WP_014787331.1, WP_014786763.1, WP_014787234.1, WP_014785002.1, WP_014785788.1, WP_014786232.1, WP_014787261.1, WP_014784422.1